Geobacter metallireducens GS-15 (cnapy-org/metabolic-pathway-maps): Transport, Inner Membrane
Organism: Geobacter metallireducens GS-15
126 reactions and 78 genes.

- 2-Oxobutanoate [cytosol] + H+ [cytosol] → 2-Oxobutanoate [periplasm] + H+ [periplasm]. 2-oxobutanoate transport out via proton symport (periplasm), no gene assigned.
- 3-Methylbutanoic acid [periplasm] + H+ [periplasm] → 3-Methylbutanoic acid [cytosol] + H+ [cytosol]. H+/Isovalerate symport (periplasm), encoded by aplA or aplD or aplB.
- 3-Methylbutanoic acid [periplasm] + Sodium [periplasm] → 3-Methylbutanoic acid [cytosol] + Sodium [cytosol]. Na+/Isovalerate symport (periplasm), encoded by aplA or aplD or aplB.
- 4-Hydroxybenzaldehyde [periplasm] + H+ [periplasm] → 4-Hydroxybenzaldehyde [cytosol] + H+ [cytosol]. 4-hydroxybenzoaldehyde transport in via proton symport (periplasm), no gene assigned.
- D-Alanyl-D-alanine [periplasm] + ATP [cytosol] + H2O [cytosol] → ADP [cytosol] + D-Alanyl-D-alanine [cytosol] + H+ [cytosol] + Phosphate [cytosol]. D-alanyl-D-alanine (DalaDala) transport via ABC system (periplasm), no gene assigned.
- Arsenite [cytosol] + Sodium [periplasm] → Arsenite [periplasm] + Sodium [cytosol]. Arsenite transporter via sodium antiport (periplasm), encoded by arsB.
- Butanol [periplasm] + H+ [periplasm] ⇌ Butanol [cytosol] + H+ [cytosol]. Butanol transport via proton symport (periplasm), no gene assigned.
- ATP [cytosol] + Butanesulfonate [periplasm] + H2O [cytosol] → ADP [cytosol] + Butanesulfonate [cytosol] + H+ [cytosol] + Phosphate [cytosol]. Butanesulfonate transport via ABC system (periplasm), encoded by (Gmet_1899 and Gmet_1901 and Gmet_1900) or (Gmet_0997 and Gmet_0996 and Gmet_0998).
- Butyrate (n-C4:0) [periplasm] + H+ [periplasm] → Butyrate (n-C4:0) [cytosol] + H+ [cytosol]. Butyrate transport via proton symport, reversible (periplasm), encoded by aplA or aplD or aplB.
- Butyrate (n-C4:0) [periplasm] + Sodium [periplasm] → Butyrate (n-C4:0) [cytosol] + Sodium [cytosol]. Butyrate transport via sodium symport (periplasm), encoded by aplA or aplD or aplB.
- Benzyl alcohol [periplasm] + H+ [periplasm] → Benzyl alcohol [cytosol] + H+ [cytosol]. Benzyl alcohol transport in via proton symport (periplasm), no gene assigned.
- Benzaldehyde [periplasm] + H+ [periplasm] → Benzaldehyde [cytosol] + H+ [cytosol]. Benzaldehyde transport in via proton symport (periplasm), no gene assigned.
- Benzoate [periplasm] + H+ [periplasm] → Benzoate [cytosol] + H+ [cytosol]. Benzoate transport in via proton symport (periplasm), no gene assigned.
- 2 Chloride [periplasm] + H+ [cytosol] ⇌ 2 Chloride [cytosol] + H+ [periplasm]. Chloride transport out via proton antiport (2:1) (periplasm), encoded by Gmet_3470.
- CO2 [periplasm] ⇌ CO2 [cytosol]. CO2 transporter via diffusion (periplasm), no gene assigned.
- P-Cresol [cytosol] + H+ [periplasm] → P-Cresol [periplasm] + H+ [cytosol]. P-cresol transport out via proton antiport (periplasm), no gene assigned.
- D-Alanine [periplasm] + H+ [periplasm] → D-Alanine [cytosol] + H+ [cytosol]. D-alanine transport in via proton symport (periplasm), no gene assigned.
- ATP [cytosol] + Ethanesulfonate [periplasm] + H2O [cytosol] → ADP [cytosol] + Ethanesulfonate [cytosol] + H+ [cytosol] + Phosphate [cytosol]. Ethanesulfonate transport via ABC system (periplasm), encoded by (Gmet_0997 and Gmet_0996 and Gmet_0998) or (Gmet_1899 and Gmet_1901 and Gmet_1900).
- Ethanol [periplasm] ⇌ Ethanol [cytosol]. Ethanol reversible transport via diffusion (periplasm), no gene assigned.
- ATP [cytosol] + Coenzyme A [cytosol] + H+ [periplasm] + Isobutyrate [periplasm] → AMP [cytosol] + H+ [cytosol] + Isobutyryl-CoA [cytosol] + Diphosphate [cytosol]. Fatty-acid--CoA ligase (isobutanoate transport via vectoral Co-A coupling), encoded by Gmet_2020.
- ATP [cytosol] + Butyrate (n-C4:0) [periplasm] + Coenzyme A [cytosol] + H+ [periplasm] → AMP [cytosol] + Butanoyl-CoA [cytosol] + H+ [cytosol] + Diphosphate [cytosol]. Fatty-acid--CoA ligase (butanoate transport via vectoral Co-A coupling), encoded by Gmet_2020.
- 3-Methylbutanoic acid [periplasm] + ATP [cytosol] + Coenzyme A [cytosol] + H+ [periplasm] → AMP [cytosol] + H+ [cytosol] + Isovaleryl-CoA [cytosol] + Diphosphate [cytosol]. Fatty-acid--CoA ligase (isovalerate transport via vectoral Co-A coupling), encoded by Gmet_2020.
- ATP [cytosol] + Coenzyme A [cytosol] + H+ [periplasm] + Pentanoate [periplasm] → AMP [cytosol] + H+ [cytosol] + Diphosphate [cytosol] + Pentanoyl-CoA [cytosol]. Fatty-acid--CoA ligase (pentanoate / valerate transport via vectoral Co-A coupling), encoded by Gmet_2020.
- Fe3+ [periplasm] + GTP [cytosol] + H2O [cytosol] → Fe3+ [cytosol] + GDP [cytosol] + H+ [cytosol] + Phosphate [cytosol]. Iron (III) transport via ABC system (GTP) (periplasm), encoded by feoB.
- D-Galacturonate [periplasm] + H+ [periplasm] → D-Galacturonate [cytosol] + H+ [cytosol]. D-galacturonate transport via proton symport, reversible (periplasm), encoded by Gmet_3221.
- D-Glucuronate [periplasm] + H+ [periplasm] → D-Glucuronate [cytosol] + H+ [cytosol]. D-glucuronate transport via proton symport, reversible (periplasm), encoded by Gmet_3221.
- Glycerol [extracellular space] ⇌ Glycerol [periplasm]. Glycerol transport via diffusion (extracellular to periplasm), encoded by Gmet_1832 or Gmet_2727.
- Glycerol [cytosol] ⇌ Glycerol [periplasm]. Glycerol transport via channel (periplasm), no gene assigned.
- Guanine [periplasm] + H+ [periplasm] → Guanine [cytosol] + H+ [cytosol]. Guanine transport in via proton symport (periplasm), encoded by pbuG.
- H2O [periplasm] ⇌ H2O [cytosol]. H2O transport via diffusion (periplasm), no gene assigned.
- H2 [periplasm] ⇌ H2 [cytosol]. Hydrogen transport diffusion (periplasm), no gene assigned.
- H+ [periplasm] + Hypoxanthine [periplasm] → H+ [cytosol] + Hypoxanthine [cytosol]. Hypoxanthine transport in via proton symport (periplasm), encoded by pbuG.
- ATP [cytosol] + H2O [cytosol] + L-Isoleucine [periplasm] → ADP [cytosol] + H+ [cytosol] + L-Isoleucine [cytosol] + Phosphate [cytosol]. L-isoleucine transport via ABC system (periplasm), encoded by livH and livG and livF and livM and livK.
- ATP [cytosol] + H2O [cytosol] + Isethionic acid [periplasm] → ADP [cytosol] + H+ [cytosol] + Isethionic acid [cytosol] + Phosphate [cytosol]. Isethionate transport via ABC system (periplasm), encoded by (Gmet_0997 and Gmet_0996 and Gmet_0998) or (Gmet_1899 and Gmet_1901 and Gmet_1900).
- L-Cysteate [periplasm] + ATP [cytosol] + H2O [cytosol] → L-Cysteate [cytosol] + ADP [cytosol] + H+ [cytosol] + Phosphate [cytosol]. L-cysteate transport via ABC system (periplasm), encoded by (Gmet_1899 and Gmet_1901 and Gmet_1900) or (Gmet_0997 and Gmet_0996 and Gmet_0998).
- ATP [cytosol] + H2O [cytosol] + L-Leucine [periplasm] → ADP [cytosol] + H+ [cytosol] + L-Leucine [cytosol] + Phosphate [cytosol]. L-leucine transport via ABC system (periplasm), encoded by livH and livG and livF and livM and livK.
- H+ [periplasm] + L-Lysine [cytosol] → H+ [cytosol] + L-Lysine [periplasm]. L-lysine transport out via proton antiport (cytoplasm to periplasm), encoded by Gmet_0798.
- Methanol [periplasm] ⇌ Methanol [cytosol]. Methanol reversible transport via diffusion (periplasm), no gene assigned.
- ATP [cytosol] + H2O [cytosol] + Magnesium [periplasm] → ADP [cytosol] + H+ [cytosol] + Magnesium [cytosol] + Phosphate [cytosol]. Magnesium (Mg+2) ABC transporter (ubtake, periplasm) (EC 3.6.3.2), encoded by Gmet_1614.
- H+ [periplasm] + Magnesium [periplasm] ⇌ H+ [cytosol] + Magnesium [cytosol]. Magnesium transport in via proton symport (periplasm), encoded by corA-1 or corA-2.
- ATP [cytosol] + H2O [cytosol] + Mn2+ [periplasm] → ADP [cytosol] + H+ [cytosol] + Mn2+ [cytosol] + Phosphate [cytosol]. Manganese Mn2 transport via ABC system periplasm (EC 3.6.3.35), encoded by Gmet_0493 and acdA and Gmet_0492.
- ATP [cytosol] + H2O [cytosol] + Molybdate [periplasm] → ADP [cytosol] + H+ [cytosol] + Molybdate [cytosol] + Phosphate [cytosol]. Molybdate transport via ABC system (periplasm) (EC 3.6.3.29), encoded by (cysU and cysA and cysP and cysW) or (modB and modA and modC).
- ATP [cytosol] + H2O [cytosol] + Methanesulfonate [periplasm] → ADP [cytosol] + H+ [cytosol] + Methanesulfonate [cytosol] + Phosphate [cytosol]. Methanesulfonate transport via ABC system (periplasm), encoded by (Gmet_0997 and Gmet_0996 and Gmet_0998) or (Gmet_1899 and Gmet_1901 and Gmet_1900).
- Nitrogen [periplasm] ⇌ Nitrogen [cytosol]. Nitrogen exchange, diffusion (periplasm), no gene assigned.
- 2 H+ [periplasm] + Sodium [cytosol] → 2 H+ [cytosol] + Sodium [periplasm]. Sodium proton antiporter (H:NA is 2) (periplasm), encoded by Gmet_1089.
- H+ [periplasm] + Nitrate [periplasm] → H+ [cytosol] + Nitrate [cytosol]. Nitrate transport in via proton symport (periplasm), encoded by narK.
- Nitrite [cytosol] + Nitrate [periplasm] → Nitrite [periplasm] + Nitrate [cytosol]. Nitrate transport in via nitrite antiport (periplasm), encoded by narT.
- ATP [cytosol] + H2O [cytosol] + 1,2-didodecanoyl-sn-glycerol 3-phosphate [cytosol] → ADP [cytosol] + H+ [cytosol] + 1,2-didodecanoyl-sn-glycerol 3-phosphate [periplasm] + Phosphate [cytosol]. Phosphatidate transport via ABC system (n-C12:0, periplasm), encoded by msbA.
- ATP [cytosol] + H2O [cytosol] + 1,2-ditetradecanoyl-sn-glycerol 3-phosphate [cytosol] → ADP [cytosol] + H+ [cytosol] + 1,2-ditetradecanoyl-sn-glycerol 3-phosphate [periplasm] + Phosphate [cytosol]. Phosphatidate transport via ABC system (n-C14:0, periplasm), encoded by msbA.
- ATP [cytosol] + H2O [cytosol] + 1,2-ditetradec-7-enoyl-sn-glycerol 3-phosphate [cytosol] → ADP [cytosol] + H+ [cytosol] + 1,2-ditetradec-7-enoyl-sn-glycerol 3-phosphate [periplasm] + Phosphate [cytosol]. Phosphatidate transport via ABC system (n-C14:1, periplasm), encoded by msbA.
- ATP [cytosol] + H2O [cytosol] + 1,2-dihexadecanoyl-sn-glycerol 3-phosphate [cytosol] → ADP [cytosol] + H+ [cytosol] + 1,2-dihexadecanoyl-sn-glycerol 3-phosphate [periplasm] + Phosphate [cytosol]. Phosphatidate transport via ABC system (n-C16:0, periplasm), encoded by msbA.
- ATP [cytosol] + H2O [cytosol] + 1,2-dihexadec-9-enoyl-sn-glycerol 3-phosphate [cytosol] → ADP [cytosol] + H+ [cytosol] + 1,2-dihexadec-9-enoyl-sn-glycerol 3-phosphate [periplasm] + Phosphate [cytosol]. Phosphatidate transport via ABC system (n-C16:1, periplasm), encoded by msbA.
- ATP [cytosol] + H2O [cytosol] + 1,2-dioctadecanoyl-sn-glycerol 3-phosphate [cytosol] → ADP [cytosol] + H+ [cytosol] + 1,2-dioctadecanoyl-sn-glycerol 3-phosphate [periplasm] + Phosphate [cytosol]. Phosphatidate transport via ABC system (n-C18:0, periplasm), encoded by msbA.
- ATP [cytosol] + H2O [cytosol] + 1,2-dioctadec-11-enoyl-sn-glycerol 3-phosphate [cytosol] → ADP [cytosol] + H+ [cytosol] + 1,2-dioctadec-11-enoyl-sn-glycerol 3-phosphate [periplasm] + Phosphate [cytosol]. Phosphatidate transport via ABC system (n-C18:1, periplasm), encoded by msbA.
- ATP [cytosol] + H2O [cytosol] + Phosphatidylethanolamine (didodecanoyl, n-C12:0) [cytosol] → ADP [cytosol] + H+ [cytosol] + Phosphatidylethanolamine (didodecanoyl, n-C12:0) [periplasm] + Phosphate [cytosol]. Phosphatidylethanolamine transport via ABC system (n-C12:0, periplasm), encoded by msbA.
- ATP [cytosol] + H2O [cytosol] + Phosphatidylethanolamine (ditetradecanoyl, n-C14:0) [cytosol] → ADP [cytosol] + H+ [cytosol] + Phosphatidylethanolamine (ditetradecanoyl, n-C14:0) [periplasm] + Phosphate [cytosol]. Phosphatidylethanolamine transport via ABC system (n-C14:0, periplasm), encoded by msbA.
- ATP [cytosol] + H2O [cytosol] + Phosphatidylethanolamine (ditetradec-7-enoyl, n-C14:1) [cytosol] → ADP [cytosol] + H+ [cytosol] + Phosphatidylethanolamine (ditetradec-7-enoyl, n-C14:1) [periplasm] + Phosphate [cytosol]. Phosphatidylethanolamine transport via ABC system (n-C14:1, periplasm), encoded by msbA.
- ATP [cytosol] + H2O [cytosol] + Phosphatidylethanolamine (dihexadecanoyl, n-C16:0) [cytosol] → ADP [cytosol] + H+ [cytosol] + Phosphatidylethanolamine (dihexadecanoyl, n-C16:0) [periplasm] + Phosphate [cytosol]. Phosphatidylethanolamine transport via ABC system (n-C16:0, periplasm), encoded by msbA.
- ATP [cytosol] + H2O [cytosol] + Phosphatidylethanolamine (dihexadec-9enoyl, n-C16:1) [cytosol] → ADP [cytosol] + H+ [cytosol] + Phosphatidylethanolamine (dihexadec-9enoyl, n-C16:1) [periplasm] + Phosphate [cytosol]. Phosphatidylethanolamine transport via ABC system (n-C16:1, periplasm), encoded by msbA.
- ATP [cytosol] + H2O [cytosol] + Phosphatidylethanolamine (dioctadecanoyl, n-C18:0) [cytosol] → ADP [cytosol] + H+ [cytosol] + Phosphatidylethanolamine (dioctadecanoyl, n-C18:0) [periplasm] + Phosphate [cytosol]. Phosphatidylethanolamine transport via ABC system (n-C18:0, periplasm), encoded by msbA.
- ATP [cytosol] + H2O [cytosol] + Phosphatidylethanolamine (dioctadec-11-enoyl, n-C18:1) [cytosol] → ADP [cytosol] + H+ [cytosol] + Phosphatidylethanolamine (dioctadec-11-enoyl, n-C18:1) [periplasm] + Phosphate [cytosol]. Phosphatidylethanolamine transport via ABC system (n-C18:1, periplasm), encoded by msbA.
- ATP [cytosol] + H2O [cytosol] + Phosphatidylglycerol (didodecanoyl, n-C12:0) [cytosol] → ADP [cytosol] + H+ [cytosol] + Phosphatidylglycerol (didodecanoyl, n-C12:0) [periplasm] + Phosphate [cytosol]. Phosphatidylglycerol transport via ABC system (n-C12:0, periplasm), encoded by msbA.
- ATP [cytosol] + H2O [cytosol] + Phosphatidylglycerol (ditetradecanoyl, n-C14:0) [cytosol] → ADP [cytosol] + H+ [cytosol] + Phosphatidylglycerol (ditetradecanoyl, n-C14:0) [periplasm] + Phosphate [cytosol]. Phosphatidylglycerol transport via ABC system (n-C14:0, periplasm), encoded by msbA.
- ATP [cytosol] + H2O [cytosol] + Phosphatidylglycerol (ditetradec-7-enoyl, n-C14:1) [cytosol] → ADP [cytosol] + H+ [cytosol] + Phosphatidylglycerol (ditetradec-7-enoyl, n-C14:1) [periplasm] + Phosphate [cytosol]. Phosphatidylglycerol transport via ABC system (n-C14:1, periplasm), encoded by msbA.
- ATP [cytosol] + H2O [cytosol] + Phosphatidylglycerol (dihexadecanoyl, n-C16:0) [cytosol] → ADP [cytosol] + H+ [cytosol] + Phosphatidylglycerol (dihexadecanoyl, n-C16:0) [periplasm] + Phosphate [cytosol]. Phosphatidylglycerol transport via ABC system (n-C16:0, periplasm), encoded by msbA.
- ATP [cytosol] + H2O [cytosol] + Phosphatidylglycerol (dihexadec-9-enoyl, n-C16:1) [cytosol] → ADP [cytosol] + H+ [cytosol] + Phosphatidylglycerol (dihexadec-9-enoyl, n-C16:1) [periplasm] + Phosphate [cytosol]. Phosphatidylglycerol transport via ABC system (n-C16:1, periplasm), encoded by msbA.
- ATP [cytosol] + H2O [cytosol] + Phosphatidylglycerol (dioctadecanoyl, n-C18:0) [cytosol] → ADP [cytosol] + H+ [cytosol] + Phosphatidylglycerol (dioctadecanoyl, n-C18:0) [periplasm] + Phosphate [cytosol]. Phosphatidylglycerol transport via ABC system (n-C18:0, periplasm), encoded by msbA.
- ATP [cytosol] + H2O [cytosol] + Phosphatidylglycerol (dioctadec-11-enoyl, n-C18:1) [cytosol] → ADP [cytosol] + H+ [cytosol] + Phosphatidylglycerol (dioctadec-11-enoyl, n-C18:1) [periplasm] + Phosphate [cytosol]. Phosphatidylglycerol transport via ABC system (n-C18:1, periplasm), encoded by msbA.
- ATP [cytosol] + H2O [cytosol] + Phosphatidylglycerophosphate (didodecanoyl, n-C12:0) [cytosol] → ADP [cytosol] + H+ [cytosol] + Phosphatidylglycerophosphate (didodecanoyl, n-C12:0) [periplasm] + Phosphate [cytosol]. Phosphatidylglycerophosphate transport via ABC system (n-C12:0, periplasm), encoded by msbA.
- ATP [cytosol] + H2O [cytosol] + Phosphatidylglycerophosphate (ditetradecanoyl, n-C14:0) [cytosol] → ADP [cytosol] + H+ [cytosol] + Phosphatidylglycerophosphate (ditetradecanoyl, n-C14:0) [periplasm] + Phosphate [cytosol]. Phosphatidylglycerophosphate transport via ABC system (n-C14:0, periplasm), encoded by msbA.
- ATP [cytosol] + H2O [cytosol] + Phosphatidylglycerophosphate (ditetradec-7-enoyl, n-C14:1) [cytosol] → ADP [cytosol] + H+ [cytosol] + Phosphatidylglycerophosphate (ditetradec-7-enoyl, n-C14:1) [periplasm] + Phosphate [cytosol]. Phosphatidylglycerophosphate transport via ABC system (n-C14:1, periplasm), encoded by msbA.
- ATP [cytosol] + H2O [cytosol] + Phosphatidylglycerophosphate (dihexadecanoyl, n-C16:0) [cytosol] → ADP [cytosol] + H+ [cytosol] + Phosphatidylglycerophosphate (dihexadecanoyl, n-C16:0) [periplasm] + Phosphate [cytosol]. Phosphatidylglycerophosphate transport via ABC system (n-C16:0, periplasm), encoded by msbA.
- ATP [cytosol] + H2O [cytosol] + Phosphatidylglycerophosphate (dihexadec-9-enoyl, n-C16:1) [cytosol] → ADP [cytosol] + H+ [cytosol] + Phosphatidylglycerophosphate (dihexadec-9-enoyl, n-C16:1) [periplasm] + Phosphate [cytosol]. Phosphatidylglycerophosphate transport via ABC system (n-C16:1, periplasm), encoded by msbA.
- ATP [cytosol] + H2O [cytosol] + Phosphatidylglycerophosphate (dioctadecanoyl, n-C18:0) [cytosol] → ADP [cytosol] + H+ [cytosol] + Phosphatidylglycerophosphate (dioctadecanoyl, n-C18:0) [periplasm] + Phosphate [cytosol]. Phosphatidylglycerophosphate transport via ABC system (n-C18:0, periplasm), encoded by msbA.
- ATP [cytosol] + H2O [cytosol] + Phosphatidylglycerophosphate (dioctadec-11-enoyl, n-C18:1) [cytosol] → ADP [cytosol] + H+ [cytosol] + Phosphatidylglycerophosphate (dioctadec-11-enoyl, n-C18:1) [periplasm] + Phosphate [cytosol]. Phosphatidylglycerophosphate transport via ABC system (n-C18:1, periplasm), encoded by msbA.
- H+ [periplasm] + Phenol [periplasm] → H+ [cytosol] + Phenol [cytosol]. Phenol transport in via proton symport (periplasm), no gene assigned.
- H+ [periplasm] + Phosphate [periplasm] ⇌ H+ [cytosol] + Phosphate [cytosol]. Phosphate reversible transport via symport (periplasm), encoded by Gmet_3131.
- 3 Sodium [periplasm] + Phosphate [periplasm] → 3 Sodium [cytosol] + Phosphate [cytosol]. Phosphate transport in via three Na+ symporter (periplasm), encoded by Gmet_1829.
- ATP [cytosol] + H2O [cytosol] + Phosphate [periplasm] → ADP [cytosol] + H+ [cytosol] + 2 Phosphate [cytosol]. Phosphate transport via ABC system (uptake, periplasm) (EC 3.6.3.27), encoded by pstC and pstA and pstB and pstS.
- H2O [cytosol] + Diphosphate [cytosol] → H+ [periplasm] + 2 Phosphate [cytosol]. Inorganic diphosphatase (one proton translocation) (periplasm) (EC 3.6.1.1), encoded by hppA.
- H+ [periplasm] + Propionate (n-C3:0) [periplasm] → H+ [cytosol] + Propionate (n-C3:0) [cytosol]. H+/Propionate symporter (periplasm), encoded by aplA or aplD or aplB.
- Sodium [periplasm] + Propionate (n-C3:0) [periplasm] → Sodium [cytosol] + Propionate (n-C3:0) [cytosol]. Na+/Propionate symporter (periplasm), encoded by aplA or aplD or aplB.
- H+ [periplasm] + 1-Propanol [periplasm] → H+ [cytosol] + 1-Propanol [cytosol]. Propanol transport in via proton symport (periplasm), no gene assigned.
- ATP [cytosol] + H2O [cytosol] + Phosphatidylserine (didodecanoyl, n-C12:0) [cytosol] → ADP [cytosol] + H+ [cytosol] + Phosphate [cytosol] + Phosphatidylserine (didodecanoyl, n-C12:0) [periplasm]. Phosphatidylserine transport via ABC system (n-C12:0, periplasm), encoded by msbA.
- ATP [cytosol] + H2O [cytosol] + Phosphatidylserine (ditetradecanoyl, n-C14:0) [cytosol] → ADP [cytosol] + H+ [cytosol] + Phosphate [cytosol] + Phosphatidylserine (ditetradecanoyl, n-C14:0) [periplasm]. Phosphatidylserine transport via ABC system (n-C14:0, periplasm), encoded by msbA.
- ATP [cytosol] + H2O [cytosol] + Phosphatidylserine (ditetradec-7-enoyl, n-C14:1) [cytosol] → ADP [cytosol] + H+ [cytosol] + Phosphate [cytosol] + Phosphatidylserine (ditetradec-7-enoyl, n-C14:1) [periplasm]. Phosphatidylserine transport via ABC system (n-C14:1, periplasm), encoded by msbA.
- ATP [cytosol] + H2O [cytosol] + Phosphatidylserine (dihexadecanoyl, n-C16:0) [cytosol] → ADP [cytosol] + H+ [cytosol] + Phosphate [cytosol] + Phosphatidylserine (dihexadecanoyl, n-C16:0) [periplasm]. Phosphatidylserine transport via ABC system (n-C16:0, periplasm), encoded by msbA.
- ATP [cytosol] + H2O [cytosol] + Phosphatidylserine (dihexadec-9-enoyl, n-C16:1) [cytosol] → ADP [cytosol] + H+ [cytosol] + Phosphate [cytosol] + Phosphatidylserine (dihexadec-9-enoyl, n-C16:1) [periplasm]. Phosphatidylserine transport via ABC system (n-C16:1, periplasm), encoded by msbA.
- ATP [cytosol] + H2O [cytosol] + Phosphatidylserine (dioctadecanoyl, n-C18:0) [cytosol] → ADP [cytosol] + H+ [cytosol] + Phosphate [cytosol] + Phosphatidylserine (dioctadecanoyl, n-C18:0) [periplasm]. Phosphatidylserine transport via ABC system (n-C18:0, periplasm), encoded by msbA.
- ATP [cytosol] + H2O [cytosol] + Phosphatidylserine (dioctadec-11-enoyl, n-C18:1) [cytosol] → ADP [cytosol] + H+ [cytosol] + Phosphate [cytosol] + Phosphatidylserine (dioctadec-11-enoyl, n-C18:1) [periplasm]. Phosphatidylserine transport via ABC system (n-C18:1, periplasm), encoded by msbA.
- H+ [periplasm] + Pyruvate [periplasm] → H+ [cytosol] + Pyruvate [cytosol]. Pyruvate reversible transport via proton symport (periplasm), encoded by aplA or aplD or aplB.
- Sodium [periplasm] + Pyruvate [periplasm] → Sodium [cytosol] + Pyruvate [cytosol]. Pyruvate transport via sodium symport, encoded by aplA or aplD or aplB.
- ATP [cytosol] + H2O [cytosol] + Sulfite [periplasm] → ADP [cytosol] + H+ [cytosol] + Phosphate [cytosol] + Sulfite [cytosol]. Sulfite transport via ABC system (periplasm), encoded by cysU and cysA and cysP and cysW.
- ATP [cytosol] + H2O [cytosol] + Sulfoacetate [periplasm] → ADP [cytosol] + H+ [cytosol] + Phosphate [cytosol] + Sulfoacetate [cytosol]. Sulfoacetate transport via ABC system (periplasm), encoded by (Gmet_0997 and Gmet_0996 and Gmet_0998) or (Gmet_1899 and Gmet_1901 and Gmet_1900).
- ATP [cytosol] + H2O [cytosol] + Sulfate [periplasm] → ADP [cytosol] + H+ [cytosol] + Phosphate [cytosol] + Sulfate [cytosol]. Sulfate transport via ABC system (periplasm) (EC 3.6.3.25), encoded by cysU and cysA and cysP and cysW.
- ATP [cytosol] + H2O [cytosol] + Taurine [periplasm] → ADP [cytosol] + H+ [cytosol] + Phosphate [cytosol] + Taurine [cytosol]. Taurine transport via ABC system (periplasm) (EC 3.6.3.36), encoded by (Gmet_0997 and Gmet_0996 and Gmet_0998) or (Gmet_1899 and Gmet_1901 and Gmet_1900).
- H+ [periplasm] + Toluene [periplasm] → H+ [cytosol] + Toluene [cytosol]. Toluene transport in via proton symport, no gene assigned.
- ATP [cytosol] + H2O [cytosol] + Thiosulfate [periplasm] → ADP [cytosol] + H+ [cytosol] + Phosphate [cytosol] + Thiosulfate [cytosol]. Thiosulfate transport via ABC system (periplasm) (EC 3.6.3.25), encoded by cysU and cysA and cysP and cysW.
- ATP [cytosol] + H2O [cytosol] + Tungstate [periplasm] → ADP [cytosol] + H+ [cytosol] + Phosphate [cytosol] + Tungstate [cytosol]. Tungstate transport via ABC system (periplasm) (EC 3.6.3.55), encoded by (modB and modA and modC) or (cysU and cysA and cysP and cysW) or (tupB and tupA and tupC).
- ATP [cytosol] + H2O [cytosol] + L-Valine [periplasm] → ADP [cytosol] + H+ [cytosol] + Phosphate [cytosol] + L-Valine [cytosol]. L-valine transport via ABC system (periplasm), encoded by livH and livG and livF and livM and livK.
- Acetate [cytosol] + H+ [cytosol] → Acetate [periplasm] + H+ [periplasm]. Acetate transport out via proton symport (periplasm), no gene assigned.
- Acetate [periplasm] + H+ [periplasm] → Acetate [cytosol] + H+ [cytosol]. Acetate reversible transport via proton symport (periplasm), encoded by aplA or aplD or aplB.
- Acetate [periplasm] + Sodium [periplasm] → Acetate [cytosol] + Sodium [cytosol]. Na+/Acetate symport (periplasm), encoded by aplA or aplD or aplB.
- Arsenate [periplasm] + H+ [periplasm] ⇌ Arsenate [cytosol] + H+ [cytosol]. Arsenate reversible transport via symport (periplasm), encoded by Gmet_3131.
- Arsenate [cytosol] + Sodium [periplasm] → Arsenate [periplasm] + Sodium [cytosol]. Arsenate transporter via sodium antiport (periplasm), encoded by arsB.
- ATP [cytosol] + Calcium [cytosol] + H2O [cytosol] → ADP [cytosol] + Calcium [periplasm] + H+ [cytosol] + Phosphate [cytosol]. Calcium transport via ABC system (periplasm) (EC 3.6.3, 3.6.3.8), no gene assigned.
- ATP [cytosol] + Calcium [periplasm] + H2O [cytosol] → ADP [cytosol] + Calcium [cytosol] + H+ [cytosol] + Phosphate [cytosol]. Calcium transport via ABC system (periplasm) (EC 3.6.3, 3.6.3.8), encoded by Gmet_3497.
- Cadmium [cytosol] + H+ [periplasm] + Potassium [periplasm] → Cadmium [periplasm] + H+ [cytosol] + Potassium [cytosol]. Cadmium (Cd+2) transport out via proton antiport (periplasm), encoded by (Gmet_1549 and Gmet_1547 and Gmet_1548 and fieF) or (Gmet_3509 and Gmet_3507 and Gmet_3508 and dmeF) or (Gmet_3509 and Gmet_3507 and Gmet_3508 and fieF) or (Gmet_1549 and Gmet_1547 and Gmet_1548 and dmeF).
- H+ [periplasm] + Potassium [cytosol] → H+ [cytosol] + Potassium [periplasm]. Potassium transport out via proton antiport (periplasm), encoded by Gmet_1105.
- Co2+ [cytosol] + H+ [periplasm] + Potassium [periplasm] → Co2+ [periplasm] + H+ [cytosol] + Potassium [cytosol]. Cobalt transport out via proton antiporter (periplasm), encoded by (Gmet_1549 and Gmet_1547 and Gmet_1548 and fieF) or (Gmet_3509 and Gmet_3507 and Gmet_3508 and dmeF) or (Gmet_3509 and Gmet_3507 and Gmet_3508 and fieF) or (Gmet_1549 and Gmet_1547 and Gmet_1548 and dmeF).
- ATP [cytosol] + Co2+ [periplasm] + H2O [cytosol] → ADP [cytosol] + Co2+ [cytosol] + H+ [cytosol] + Phosphate [cytosol]. Cobalt II transport via ABC system periplasm I, encoded by cbiO and cbiM and cbiN and cbiQ.
- Potassium [cytosol] + Ammonium [periplasm] → Potassium [periplasm] + Ammonium [cytosol]. Ammonium transport out via K+ antiport (periplasm), encoded by amtB or Gmet_1738.
- Fe2+ [cytosol] + H+ [periplasm] + Potassium [periplasm] → Fe2+ [periplasm] + H+ [cytosol] + Potassium [cytosol]. Iron(II) transport out via antiport (periplasm), encoded by (Gmet_1549 and Gmet_1547 and Gmet_1548 and fieF) or (Gmet_3509 and Gmet_3507 and Gmet_3508 and dmeF) or (Gmet_3509 and Gmet_3507 and Gmet_3508 and fieF) or (Gmet_1549 and Gmet_1547 and Gmet_1548 and dmeF).
- Fe2+ [periplasm] + GTP [cytosol] + H2O [cytosol] → Fe2+ [cytosol] + GDP [cytosol] + H+ [cytosol] + Phosphate [cytosol]. Iron (II) transport via ABC system (GTP) (periplasm), encoded by feoB.
- ATP [cytosol] + H2O [cytosol] + Potassium [periplasm] → ADP [cytosol] + H+ [periplasm] + Potassium [cytosol] + Phosphate [cytosol]. H+/K+ gastric/non-gastric P-ATPase and ABC ATPase (periplasm) (EC 3.6.3.10, 3.6.3.12), encoded by kdpB and kdpA and kdpC.
- H+ [periplasm] + Potassium [periplasm] → H+ [cytosol] + Potassium [cytosol]. Potassium transport in via proton symport (periplasm), encoded by Gmet_0039 or Gmet_0038.
- H+ [periplasm] + Potassium [periplasm] + Nickel [cytosol] → H+ [cytosol] + Potassium [cytosol] + Nickel [periplasm]. Nickel transport out via antiport (periplasm), encoded by (Gmet_1549 and Gmet_1547 and Gmet_1548 and fieF) or (Gmet_3509 and Gmet_3507 and Gmet_3508 and dmeF) or (Gmet_3509 and Gmet_3507 and Gmet_3508 and fieF) or (Gmet_1549 and Gmet_1547 and Gmet_1548 and dmeF).
- ATP [cytosol] + H2O [cytosol] + Nickel [periplasm] → ADP [cytosol] + H+ [cytosol] + Nickel [cytosol] + Phosphate [cytosol]. Nickel transport via ABC system (uptake, periplasm) (EC 3.6.3.24), encoded by nikO and nikMN and nikQ.
- H+ [periplasm] + Potassium [periplasm] + Zinc [cytosol] → H+ [cytosol] + Potassium [cytosol] + Zinc [periplasm]. Zinc transport out via antiport (periplasm), encoded by (Gmet_1549 and Gmet_1547 and Gmet_1548 and fieF) or (Gmet_3509 and Gmet_3507 and Gmet_3508 and dmeF) or (Gmet_3509 and Gmet_3507 and Gmet_3508 and fieF) or (Gmet_1549 and Gmet_1547 and Gmet_1548 and dmeF).
- ATP [cytosol] + H2O [cytosol] + Zinc [periplasm] → ADP [cytosol] + H+ [cytosol] + Phosphate [cytosol] + Zinc [cytosol]. Zinc (Zn+2) transport via ABC system (periplasm) (EC 3.6.3.5), encoded by Gmet_0493 and acdA and Gmet_0492.
- ATP [cytosol] + Chromate [periplasm] + H2O [cytosol] → ADP [cytosol] + Chromate [cytosol] + H+ [cytosol] + Phosphate [cytosol]. Chromate transport via ABC system (periplasm), encoded by cysU and cysA and cysP and cysW.
- Chromate [cytosol] + H+ [periplasm] → Chromate [periplasm] + H+ [cytosol]. Chromate transport out via proton antiport (cytoplasm to periplasm), encoded by Gmet_2731 and Gmet_2732.
- ATP [cytosol] + Cu2+ [cytosol] + H2O [cytosol] → ADP [cytosol] + Cu2+ [periplasm] + H+ [cytosol] + Phosphate [cytosol]. Copper (Cu+2) ABC transporter (periplasm) (EC 3.6.3, 3.6.3.4), encoded by copA.
- ATP [cytosol] + Cu2+ [periplasm] + H2O [cytosol] → ADP [cytosol] + Cu2+ [cytosol] + H+ [cytosol] + Phosphate [cytosol]. Copper transport via ABC system (periplasm) (EC 3.6.3.4), encoded by Gmet_0493 and acdA and Gmet_0492.
- Formate [periplasm] + H+ [periplasm] ⇌ Formate [cytosol] + H+ [cytosol]. Formate transport via proton symport (uptake only, periplasm), no gene assigned.
- Formate [cytosol] + Oxalate [periplasm] ⇌ Formate [periplasm] + Oxalate [cytosol]. Oxalate:Formate antiporter (periplasm), encoded by Gmet_2465.

Genes: aplA, aplD, aplB, arsB, Gmet_3131, Gmet_1899, Gmet_1901, Gmet_1900, Gmet_0997, Gmet_0996, Gmet_0998, Gmet_3497, Gmet_1549, Gmet_1547, Gmet_1548, fieF, Gmet_3509, Gmet_3507, Gmet_3508, dmeF, Gmet_3470, cbiO, cbiM, cbiN, cbiQ, cysU, cysA, cysP, cysW, Gmet_2731, Gmet_2732, copA, Gmet_0493, acdA, Gmet_0492, Gmet_2020, feoB, Gmet_3221, Gmet_1832, Gmet_2727, pbuG, kdpB, kdpA, kdpC, livH, livG, livF, livM, livK, Gmet_0039, Gmet_0038, Gmet_1105, Gmet_0798, Gmet_1614, corA-1, corA-2, modB, modA, modC, Gmet_1089, amtB, Gmet_1738, nikO, nikMN, nikQ, narK, narT, Gmet_2465, msbA, Gmet_1829, pstC, pstA, pstB, pstS, hppA, tupB, tupA, tupC